Nucleotide interconversion in Bacillus cereus VD196
Subsystem of AGORA2 Bacillus cereus VD196, a genome-scale metabolic model of Bacillus cereus VD196, version 2.01. It holds 80 reactions and 81 genes.

reaction | equation | compartment | EC | gene rule | PMID
2,3-Cyclic UMP 3-nucleotidohydrolase | 2,3-cyclic UMP(1-) + H2O → 3-UMP(2-) + H+ | cytosol | 3.1.4.16 | IKE_RS25345 or IKE_RS08535 or WP_016125820.1 or IKE_RS13815 or WP_000437457.1 or WP_001171053.1 | -
2,3-Cyclic CMP 3-nucleotidohydrolase | 2,3-Cyclic CMP + H2O → 3-cmp + H+ | cytosol | 3.1.4.16 | WP_001171053.1 or WP_000437457.1 or IKE_RS13815 or WP_016125820.1 or IKE_RS25345 or IKE_RS08535 | -
2,3-Cyclic AMP 3-nucleotidohydrolase | 2,3-Cyclic AMP + H2O → 3-AMP(2-) + H+ | cytosol | 3.1.4.16 | WP_001171053.1 or WP_000437457.1 or IKE_RS13815 or WP_016125820.1 or IKE_RS25345 or IKE_RS08535 | -
2,3-Cyclic GMP 3-nucleotidohydrolase | 2,3-Cyclic GMP + H2O → 3-GMP + H+ | cytosol | 3.1.4.16 | IKE_RS25345 or IKE_RS08535 or WP_016125820.1 or IKE_RS13815 or WP_001171053.1 or WP_000437457.1 | -
Adenylate Kinase | AMP + ATP ⇌ 2 ADP | cytosol | 2.7.4.3 | 1053243.3.6172_17.peg | -
Adentylate Kinase (GTP) | AMP + GTP ⇌ ADP + GDP | cytosol | 2.7.4.10, 2.7.4.4 | 1053243.3.6172_17.peg | -
Adenylate Cyclase | ATP → 3,5-cyclic AMP(1-) + Diphosphate | cytosol | 4.6.1.1 | IKE_RS00930 or IKE_RS00930 | -
ADPribose Diphosphatase | ADPribose + H2O → AMP + 2 H+ + alpha-D-Ribose 5-phosphate | cytosol | 3.6.1.13 | IKE_RS25485 or WP_000067042.1 or WP_000153584.1 | -
3, 5-Bisphosphate Nucleotidase | H2O + adenosine 3,5-bismonophosphate(4-) → AMP + phosphate | cytosol | 3.1.3.7, 3.1.3.97 | - | -
ATPcytidine 5-Phosphotransferase | ATP + Cytidine → ADP + CMP + H+ | cytosol | 2.7.1.213, 2.7.1.48 | IKE_RS23980 or (WP_016124793.1 or IKE_RS09860 or WP_000537078.1 or IKE_RS10200 or WP_016124757.1) | -
cytidine kinase (GTP) | Cytidine + GTP → CMP + GDP + H+ | cytosol | 2.7.1.213, 2.7.1.48 | IKE_RS23980 or (IKE_RS09860 or WP_016124793.1 or WP_016124757.1 or WP_000537078.1 or IKE_RS10200) | -
Cytidylate Kinase (CMP) | ATP + CMP ⇌ ADP + CDP | cytosol | 2.7.4.14, 2.7.4.25 | IKE_RS02390 or WP_000361252.1 | -
adenylate kinase (CTP) | AMP + CTP ⇌ ADP + CDP | cytosol | - | 1053243.3.6172_17.peg | -
Nucleoside-Diphosphate Kinase (ATP:CDP) | ATP + CDP ⇌ ADP + CTP | cytosol | 2.7.4.6 | IKE_RS02480 or WP_000415883.1 | -
dCTP deaminase | CTP + H2O + H+ → Ammonium + UTP | cytosol | 3.5.4.13 | WP_016124661.1 | -
CTP Synthase (NH3) | ATP + Ammonium + UTP → ADP + CTP + 2 H+ + phosphate | cytosol | 6.3.4.2 | (WP_000846977.1 or IKE_RS22675) or (WP_000412315.1 or IKE_RS27985) | -
ribonucleoside-triphosphate reductase (CTP) | CTP + Reduced thioredoxin → dCTP + H2O + Oxidized thioredoxin | cytosol | 1.17.4.2 | IKE_RS13395 or WP_000940078.1 | -
adenylate kinase (dCTP) | AMP + dCTP ⇌ ADP + dCDP | cytosol | - | 1053243.3.6172_17.peg | -
Cytidylate Kinase (dCMP) | ATP + dCMP ⇌ ADP + dCDP | cytosol | 2.7.4.13, 2.7.4.14, 2.7.4.25 | WP_000361252.1 or IKE_RS02390 | -
Nucleoside-Diphosphate Kinase (ATP:dCDP) | ATP + dCDP ⇌ ADP + dCTP | cytosol | 2.7.4.6 | IKE_RS02480 or WP_000415883.1 | -
dCTP deaminase | dCTP + H2O + H+ → dUTP + Ammonium | cytosol | 3.5.4.13 | WP_016124661.1 | -
adenylate kinase (dUTP) | AMP + dUTP ⇌ ADP + dUDP | cytosol | - | 1053243.3.6172_17.peg | -
Nucleoside-Diphosphate Kinase (ATP:dUDP) | ATP + dUDP ⇌ ADP + dUTP | cytosol | 2.7.4.6 | IKE_RS02480 or WP_000415883.1 | -
ATP:dUMP Phosphotransferase | ATP + dUMP ⇌ ADP + dUDP | cytosol | 3.2.1.18 | IKE_RS14770 or WP_001257741.1 | -
UTPcytidine 5-phosphotransferase | Cytidine + UTP → CMP + H+ + UDP | cytosol | 2.7.1.48 | IKE_RS23980 or (WP_000537078.1 or IKE_RS10200 or WP_016124757.1 or IKE_RS09860 or WP_016124793.1) | -
Nucleoside-Diphosphate Kinase (ATP:UDP) | ATP + UDP ⇌ ADP + UTP | cytosol | 2.7.4.6 | 1053243.3.498_16.peg | -
ribonucleoside-triphosphate reductase (UTP) | Reduced thioredoxin + UTP → dUTP + H2O + Oxidized thioredoxin | cytosol | 1.17.4.2 | IKE_RS13395 or WP_000940078.1 | -
Uridine triphosphate:AMP phosphotransferase | AMP + UTP ⇌ ADP + UDP | cytosol | 2.7.4.10 | 1053243.3.6172_17.peg | -
Ribonucleoside-Diphosphate Reductase (CDP) | CDP + Reduced thioredoxin → dCDP + H2O + Oxidized thioredoxin | cytosol | 1.17.4.1 | IKE_RS01655 and IKE_RS01665 and IKE_RS01660 | -
Deoxyuridine Kinase (ATP:Deoxyuridine) | ATP + Deoxyuridine → ADP + dUMP + H+ | cytosol | 2.7.1.145, 2.7.1.21 | (IKE_RS22635 or WP_000280859.1) or WP_000380499.1 | -
Thymidylate Synthase | dUMP + 5,10-Methylenetetrahydrofolate → 7,8-Dihydrofolate + dTMP | cytosol | 2.1.1.45 | 1053243.3.1178_20.peg | -
DTMP Kinase | ATP + dTMP → ADP + dTDP | cytosol | 2.7.4.12, 2.7.4.13, 2.7.4.9 | WP_000677216.1 or IKE_RS15645 | -
adenylate kinase (dTTP) | AMP + dTTP ⇌ ADP + dTDP | cytosol | - | 1053243.3.6172_17.peg | -
Nucleoside-Diphosphate Kinase (ATP:dTDP) | ATP + dTDP ⇌ ADP + dTTP | cytosol | 2.7.4.6 | IKE_RS02480 or WP_000415883.1 | -
Deoxyuridine Phosphorylase | Deoxyuridine + phosphate ⇌ 2-Deoxy-D-ribose 1-phosphate + uracil | cytosol | 2.4.2.1, 2.4.2.2, 2.4.2.3, 2.4.2.4 | (IKE_RS20685 or IKE_RS25525 or IKE_RS02220) or (WP_001243069.1 or IKE_RS25530 or WP_001983022.1 or IKE_RS04070) or (WP_000110703.1 or WP_001078446.1) | -
Inosine hydrolase | H2O + Inosine → Hypoxanthine + D-ribose | cytosol | 3.2.2.8 | (WP_013141937.1 or IKE_RS09305 or IKE_RS21595 or WP_001223682.1 or IKE_RS06545 or IKE_RS30800 or IKE_RS08275 or IKE_RS13130) or WP_016125935.1 | -
Hypoxanthine:Oxygen Oxidoreductase | H2O + Hypoxanthine + O2 → Hydrogen peroxide + Xanthine | cytosol | 1.17.3.2 | WP_000940078.1 | -
Purine-Nucleoside Phosphorylase (Xanthosine) | phosphate + xanthosine ⇌ alpha-D-Ribose 1-phosphate + Xanthine | cytosol | 2.4.2.-, 2.4.2.1 | (IKE_RS25525 or IKE_RS20685 or IKE_RS02220) or (WP_000110703.1 or WP_001078446.1) | -
Purine-Nucleoside Phosphorylase (Adenosine) | Adenosine + phosphate ⇌ Adenine + alpha-D-Ribose 1-phosphate | cytosol | 2.4.2.1 | (IKE_RS02220 or IKE_RS20685 or IKE_RS25525) or (WP_000110703.1 or WP_001078446.1) | -
adenine deaminase | Adenine + H2O + H+ → Hypoxanthine + Ammonium | cytosol | 3.5.4.2 | IKE_RS09970 or WP_016124770.1 | -
Nucleoside-Diphosphate Kinase (ATP:GDP) | ATP + GDP ⇌ ADP + GTP | cytosol | 2.7.4.6 | IKE_RS02480 or WP_000415883.1 | -
Nucleoside-Diphosphate Kinase (ATP:DIDP) | ATP + dIDP ⇌ ADP + dITP(4-) | cytosol | 2.7.4.6 | WP_000415883.1 | -
ATP:nucleoside-phosphate phosphotransferase | ATP + Nucleoside phosphate ⇌ ADP + Nucleoside diphosphate | cytosol | - | WP_001257741.1 or IKE_RS14770 | -
NTP phosphohydrolase | H2O + Nucleoside triphosphate ⇌ H+ + Nucleoside diphosphate + phosphate | cytosol | - | WP_000815939.1 | -
5-Nucleotidase (AMP) | AMP + H2O → Adenosine + phosphate | cytosol | 3.1.3.5 | IKE_RS25455 or IKE_RS10580 | -
Adenosine Kinase | Adenosine + ATP → ADP + AMP + H+ | cytosol | 2.7.1.20, 2.7.1.74 | IKE_RS28220 or WP_000219312.1 | -
Ribonucleoside-Diphosphate Reductase (ADP) | ADP + Reduced thioredoxin → dADP + H2O + Oxidized thioredoxin | cytosol | 1.17.4.1 | IKE_RS01655 and IKE_RS01665 and IKE_RS01660 | -
adenylate kinase (dATP) | AMP + dATP ⇌ ADP + dADP | cytosol | - | 1053243.3.6172_17.peg | -
guanylate kinase (GMPdATP) | dATP + GMP ⇌ dADP + GDP | cytosol | 2.7.4.8 | WP_001257741.1 or IKE_RS14770 | -
Nucleoside-Diphosphate Kinase (ATP:dADP) | ATP + dADP ⇌ ADP + dATP | cytosol | 2.7.4.6 | IKE_RS02480 or WP_000415883.1 | -
ATP:AMP Phosphotransferase Ec:2.7.4.11 | ATP + dAMP(2-) ⇌ ADP + dADP | cytosol | 2.7.4.11 | IKE_RS31470 or WP_001048989.1 | -
Ribonucleoside-Diphosphate Reductase (GDP) | GDP + Reduced thioredoxin → dGDP + H2O + Oxidized thioredoxin | cytosol | 1.17.4.1 | IKE_RS01660 and IKE_RS01655 and IKE_RS01665 | -
adenylate kinase (dGTP) | AMP + dGTP ⇌ ADP + dGDP | cytosol | - | 1053243.3.6172_17.peg | -
Deoxyguanylate Kinase (dGMP:ATP) | ATP + dGMP ⇌ ADP + dGDP | cytosol | 2.7.4.12, 2.7.4.13, 2.7.4.8 | (WP_001257741.1 or IKE_RS14770) or (IKE_RS14770 or WP_001257741.1) | -
Nucleoside-Diphosphate Kinase (ATP:dGDP) | ATP + dGDP ⇌ ADP + dGTP | cytosol | 2.7.4.6 | IKE_RS02480 or WP_000415883.1 | -
Nucleoside triphosphate tripolyhydrolase | dGTP + H2O → Deoxyguanosine + triphosphate(5-) | cytosol | 3.1.5.1 | IKE_RS09070 | -
ATP:Deoxyguanosine 5-Phosphotransferase | ATP + Deoxyguanosine → ADP + dGMP + H+ | cytosol | 2.7.1.113 | ((IKE_RS23560 or IKE_RS23555) and (WP_000148218.1 or IKE_RS23555 or IKE_RS23560)) or (IKE_RS23555 or WP_000148218.1 or IKE_RS23560) | -
5-Nucleotidase (dGMP) | dGMP + H2O → Deoxyguanosine + phosphate | cytosol | 3.1.3.5, 3.1.3.89 | IKE_RS25455 or IKE_RS10580 | -
adenylate kinase (Inorganic triphosphate) | AMP + triphosphate(5-) ⇌ ADP + Diphosphate | cytosol | 2.7.4.3 | IKE_RS31470 or WP_001048989.1 | -
Ribonucleoside-Diphosphate Reductase (UDP) | Reduced thioredoxin + UDP → dUDP + H2O + Oxidized thioredoxin | cytosol | 1.17.4.1 | IKE_RS01665 and IKE_RS01655 and IKE_RS01660 | -
ribonucleoside-triphosphate reductase (ATP) | ATP + Reduced thioredoxin → dATP + H2O + Oxidized thioredoxin | cytosol | 1.17.4.2 | IKE_RS13395 or WP_000940078.1 | -
ribonucleoside-triphosphate reductase (GTP) | GTP + Reduced thioredoxin → dGTP + H2O + Oxidized thioredoxin | cytosol | 1.17.4.2 | IKE_RS13395 or WP_000940078.1 | -
Sulfate Adenylyltransferase | ATP + H+ + sulfate → 5-adenylyl sulfate(2-) + Diphosphate | cytosol | 2.7.7.4 | 1053243.3.2679_11.peg or 1053243.3.3619_4.peg or 1053243.3.3621_11.peg | -
Adenylyl-Sulfate Kinase | 5-adenylyl sulfate(2-) + ATP → ADP + H+ + Phosphoadenosine phosphosulfate | cytosol | 2.7.1.25 | 1053243.3.407.peg | -
Thymidine Kinase (ATP:Thymidine) | ATP + Thymidine → ADP + dTMP + H+ | cytosol | 2.7.1.145, 2.7.1.21 | (IKE_RS22635 or WP_000280859.1) or WP_000380499.1 | -
UMP Kinase | ATP + UMP ⇌ ADP + UDP | cytosol | 2.7.4.14, 2.7.4.22, 2.7.4.4 | (WP_001048989.1 or IKE_RS31470) or (IKE_RS14770 or WP_001257741.1) | -
Adenylosuccinate Synthase | L-aspartate + GTP + IMP → N6-(1,2-Dicarboxyethyl)-AMP + GDP + 2 H+ + phosphate | cytosol | 6.3.4.4 | 1053243.3.4549.peg | -
ITPcytidine 5-phosphotransferase | Cytidine + ITP(3-) → CMP + H+ + IDP(3-) | cytosol | 2.7.4.14 | IKE_RS02390 or WP_000361252.1 | -
Nucleoside-Diphosphate Kinase (ATP:IDP) | ATP + IDP(3-) ⇌ ADP + ITP(3-) | cytosol | 2.7.4.6 | IKE_RS02480 or WP_000415883.1 | -
Deoxyadenosine Kinase | ATP + 2-deoxyadenosine → ADP + dAMP(2-) + H+ | cytosol | 2.7.1.145, 2.7.1.74, 2.7.1.76 | (IKE_RS23560 or IKE_RS23555) and (IKE_RS23555 or WP_000148218.1 or IKE_RS23560) | -
5-Nucleotidase (dAMP) | dAMP(2-) + H2O → 2-deoxyadenosine + phosphate | cytosol | 3.1.3.5, 3.1.3.89 | IKE_RS25455 or IKE_RS10580 | -
Guanylate Kinase (GMP:ATP) | ATP + GMP ⇌ ADP + GDP | cytosol | 2.7.4.8 | (WP_001257741.1 or IKE_RS14770) or (IKE_RS14770 or WP_001257741.1) | -
GMP Reductase | GMP + 2 H+ + NADPH → IMP + NADP+ + Ammonium | cytosol | 1.7.1.7 | 1053243.3.4528.peg | -
IMP Dehydrogenase | H2O + IMP + NAD+ → H+ + NADH + Xanthosine 5-phosphate | cytosol | 1.1.1.205 | 1053243.3.3137_19.peg | -
GMP Synthase | ATP + L-glutamine + H2O + Xanthosine 5-phosphate → AMP + L-glutamate + GMP + 2 H+ + Diphosphate | cytosol | 6.3.5.2 | 1053243.3.4579_17.peg | -
5-Nucleotidase (GMP) | GMP + H2O → Guanosine + phosphate | cytosol | 3.1.3.5 | IKE_RS10580 or IKE_RS25455 | -
Guanosine ribohydrolase | Guanosine + H2O → Guanine + D-ribose | cytosol | 3.2.2.1 | IKE_RS13130 or IKE_RS08275 or IKE_RS06545 or IKE_RS30800 or WP_001223682.1 or IKE_RS21595 or WP_013141937.1 or IKE_RS09305 | -
Guanosine Aminohydrolase | Guanosine + H2O + H+ ⇌ Ammonium + xanthosine | cytosol | 3.5.4.15 | IKE_RS01955 or WP_016124314.1 | -
Xanthosine hydrolase | H2O + xanthosine → D-ribose + Xanthine | cytosol | 3.2.2.8 | WP_001223682.1 or WP_013141937.1 or IKE_RS09305 or IKE_RS21595 or IKE_RS08275 or IKE_RS13130 or IKE_RS30800 or IKE_RS06545 | -
5-Nucleotidase (XMP) | H2O + Xanthosine 5-phosphate → phosphate + xanthosine | cytosol | 3.1.3.5 | IKE_RS10580 or IKE_RS25455 | -